AGORA2 Salmonella enterica subsp enterica serovar Agona str 63 H 87: Flavonoid, isoflavonoid, and polyphenol metabolism
Organism: Salmonella enterica subsp enterica serovar Agona str 63 H 87
21 reactions and 20 genes.

1. S-Adenosyl-L-methionine:zymosterol C-methyltransferase (AMZMT)
   S-Adenosyl-L-methionine + zymosterol <=> S-Adenosyl-L-homocysteine + Fecosterol + H+  (cytosol)
   Genes: SA63_RS10180 or WP_000816247.1

2. S-Adenosyl-L-methionine: Cycloartenol Methyltransferase (CARTNLMT)
   S-Adenosyl-L-methionine + Cycloartenol <=> 24-Methylenecycloartanol + S-Adenosyl-L-homocysteine + H+  (cytosol)
   Genes: SA63_RS10180 or WP_000816247.1

3. S-Adenosyl-L-methionine:cytochrome-c-L-lysine N6-methyltransferase (CCLYSMT)
   Protein N6,N6-dimethyl-L-lysine + S-Adenosyl-L-methionine <=> Protein N6,N6,N6-trimethyl-L-lysine + S-Adenosyl-L-homocysteine  (cytosol)
   Genes: SA63_RS02395

4. S-Adenosyl-L-methionine:calmodulin-L-lysine N6-methyltransferase (CLYSMT)
   S-Adenosyl-L-methionine + Calmodulin L-lysine <=> S-Adenosyl-L-homocysteine + Calmodulin N6-methyl-L-lysine + H+  (cytosol)
   Genes: SA63_RS02395

5. S-adenosyl-L-methionine:16-methoxy-2,3-dihydro-3-hydroxytabersonine N-methyltransferase (MDHHTMT)
   16-Methoxy-2,3-dihydro-3-hydroxytabersonine + S-Adenosyl-L-methionine <=> S-Adenosyl-L-homocysteine + Deacetoxyvindoline + H+  (cytosol)
   Genes: SA63_RS04110 or WP_000805486.1

6. S-Adenosyl-L-methionine:5,7,4-trihydroxyflavone 4-O-methyltransferase (SMTHFMT)
   S-Adenosyl-L-methionine + Apigenin <=> Acacetin + S-Adenosyl-L-homocysteine + H+  (cytosol)
   Genes: SA63_RS06040 or WP_000098879.1

7. hydroxycinnamoyl-CoA:anthocyanidin 3,5-diglucoside 5-O-glucoside-6-O-hydroxycinnamoyltransferase (HCCOAHCLT)
   Caffeoyl-CoA + Pelargonidin 3,5-di-beta-D-glucoside <=> CoA + H+ + Pelargonidin 3-glucoside 5-caffeoylglucoside  (cytosol)
   Genes: SA63_RS20650

8. hydroxycinnamoyl-CoA:anthocyanidin 3,5-diglucoside 5-O-glucoside-6-O-hydroxycinnamoyltransferase (HCCOAHCMLT)
   Caffeoyl-CoA + Delphinidin 3,5-diglucoside <=> CoA + Delphinidin 3-glucoside 5-caffoyl-glucoside + H+  (cytosol)
   Genes: SA63_RS20650

9. hydroxycinnamoyl-CoA:anthocyanidin 3,5-diglucoside 5-O-glucoside-6-O-hydroxycinnamoyltransferase (HCCOAHCT)
   4-coumaroyl-CoA(4-) + Pelargonidin 3,5-di-beta-D-glucoside <=> Pelargonidin 3-O-beta-D-glucoside 5-O-(6-coumaroyl-beta-D-glucoside) + CoA  (cytosol)
   Genes: SA63_RS20650

10. hydroxycinnamoyl-CoA:anthocyanidin 3,5-diglucoside 5-O-glucoside-6-O-hydroxycinnamoyltransferase (HCLCOAHCT)
   4-coumaroyl-CoA(4-) + Delphinidin 3,5-diglucoside <=> Delphinidin 3-O-beta-D-glucoside 5-O-(6-coumaroyl-beta-D-glucoside) + CoA  (cytosol)
   Genes: SA63_RS20650

11. hydroxycinnamoyl-CoA:anthocyanidin 3,5-diglucoside 5-O-glucoside-6-O-hydroxycinnamoyltransferase (HCMLCOAHCLT)
   Caffeoyl-CoA + Cyanin <=> Cyanidin 3-glucoside 5-caffeoylglucoside + CoA + H+  (cytosol)
   Genes: SA63_RS20650

12. hydroxycinnamoyl-CoA:anthocyanidin 3,5-diglucoside 5-O-glucoside-6-O-hydroxycinnamoyltransferase (HCMLCOAHCT)
   4-coumaroyl-CoA(4-) + Cyanin <=> Cyanidin 3-O-beta-D-glucoside 5-O-(6-coumaroyl-beta-D-glucoside) + CoA  (cytosol)
   Genes: SA63_RS20650

13. Kievitone-hydrate hydro-lyase (KVTNHHL)
   Kievitone hydrate <=> H2O + Kievitone  (cytosol)
   Genes: SA63_RS06710

14. 4-Methylumbelliferyl-acetate acylhydrolase (MBFRLAAH)
   4-Methylumbelliferyl acetate + H2O <=> Acetate + H+ + Hymecromone  (cytosol)
   Genes: WP_000801780.1 or SA63_RS05060

15. Malonyl-CoA:anthranilate N-malonyltransferase (MCOAMT)
   anthranilate + Malonyl-CoA <=> CoA + N-Malonylanthranilate  (cytosol)
   Genes: SA63_RS16090 or WP_001186676.1

16. (R)-mandelate:NAD+ 2-oxidoreductase (MNDLTOR)
   NAD+ + (R)-Mandelate <=> Benzoylformate + H+ + NADH  (cytosol)
   Genes: WP_000799940.1 or WP_001289141.1 or SA63_RS08240

17. quercetin:oxygen 2,3-oxidoreductase (decyclizing) (QRCTNOR)
   O2 + Quercetin <=> 2-Protocatechoylphloroglucinolcarboxylate + carbon monoxide  (cytosol)
   Genes: WP_000809966.1 or WP_000639780.1

18. (R)-(+)-Citronellal:NAD+ Oxidoreductase (RCTRNLOR)
   H2O + NAD+ + (R)-(+)-Citronellal <=> Citronellate + 2 H+ + NADH  (cytosol)
   Genes: SA63_RS08240 or WP_000799940.1 or WP_001289141.1

19. (S)-(-)-Citronellal:NAD+ Oxidoreductase (SCTRNLOR)
   H2O + NAD+ + (S)-3,7-Dimethyloct-6-enal <=> Citronellate + 2 H+ + NADH  (cytosol)
   Genes: SA63_RS08240 or WP_000799940.1 or WP_001289141.1

20. violaxanthin-neoxanthin isomerase (epoxide-opening) (VXNTHNNI)
   Violaxanthin <=> Neoxanthin  (cytosol)
   Genes: SA63_RS20200 or SA63_RS08940

21. violaxanthin-neoxanthin isomerase (epoxide-opening) (VXTHNNXI)
   9-cis-Neoxanthin <=> 9-cis-Violaxanthin  (cytosol)
   Genes: SA63_RS20200 or SA63_RS08940